Path2Models BMID000000142035: Thiamine metabolism
Organism: Cellulosilyticum lentocellum (strain ATCC 49066 / DSM 5427 / NCIMB 11756 / RHM5)
13 reactions and 15 genes.
The model assigns no subsystems; reactions are grouped by the KEGG pathway of their KEGG reaction, so a group may be only a fragment of its pathway. Arrows are two-way because the pipeline did not curate directions.

1. ATP:thiamine-diphosphate phosphotransferase, EC 2.7.4.15, 2.7.6.2
   Thiamin triphosphate + ADP <-> ATP + Thiamine diphosphate  (intracellular)
   Genes: Clole_1782
   KEGG R00616

2. ATP:thiamine diphosphotransferase, EC 2.7.6.2
   H(+) + AMP + Thiamine diphosphate <-> ATP + Thiamine  (intracellular)
   Genes: Clole_1782
   KEGG R00619

3. Thiamin-triphosphate phosphohydrolase, EC 3.6.1.28
   Thiamin triphosphate + H2O <-> H(+) + Thiamine diphosphate + phosphate  (intracellular)
   Genes: Clole_1782
   KEGG R00618

4. ATP:thiamin-phosphate phosphotransferase, EC 2.7.4.16
   ATP + thiamine(1+) monophosphate(2-) <-> ADP + Thiamine diphosphate  (intracellular)
   KEGG R00617

5. L-cysteine:[ThiI] sulfurtransferase, EC 2.8.1.7
   L-cysteine zwitterion + [Enzyme]-cysteine <-> L-alanine zwitterion + [Enzyme]-S-sulfanylcysteine  (intracellular)
   Genes: Clole_2135 or Clole_2254 or Clole_2841 or Clole_3284
   KEGG R07460

6. R07461
   [Enzyme]-S-sulfanylcysteine + C15813 <-> C15814  (intracellular)
   Genes: Clole_2136
   KEGG R07461

7. ATP:4-methyl-5-(2-hydroxyethyl)-thiazole 2-phosphotransferase, EC 2.7.1.50
   H(+) + ADP + 4-methyl-5-(2-phosphonatooxyethyl)thiazole(2-) <-> ATP + 5-(2-hydroxyethyl)-4-methylthiazole  (intracellular)
   Genes: Clole_3148 or MetaCyc_GIWK_3273_MONOMER
   KEGG R04448

8. ATP:4-amino-2-methyl-5-phosphomethylpyrimidine phosphotransferase, EC 2.7.4.7
   2-Methyl-4-amino-5-hydroxymethylpyrimidine diphosphate + ADP <-> ATP + 4-amino-2-methyl-5-phosphonatomethylpyrimidine(2-)  (intracellular)
   Genes: Clole_3146 or MetaCyc_GIWK_3271_MONOMER
   KEGG R04509

9. ATP:4-amino-5-hydroxymethyl-2-methylpyrimidine 5-phosphotransferase, EC 2.7.1.49
   H(+) + ADP + 4-amino-2-methyl-5-phosphonatomethylpyrimidine(2-) <-> ATP + 4-amino-5-hydroxymethyl-2-methylpyrimidine  (intracellular)
   Genes: Clole_3146 or MetaCyc_GIWK_3271_MONOMER
   KEGG R03471

10. R03472
   4-amino-5-hydroxymethyl-2-methylpyrimidine <-> 5-amino-1-(5-phosphonato-D-ribosyl)imidazol-3-ium  (intracellular)
   Genes: Clole_1158
   KEGG R03472

11. 2-methyl-4-amino-5-hydroxymethylpyrimidine-diphosphate:4-methyl-5-(2-phosphoethyl)-thiazole 2-methyl-4-aminopyridine-5-methenyltransferase, EC 2.5.1.3
   H(+) + 2-Methyl-4-amino-5-hydroxymethylpyrimidine diphosphate + 4-methyl-5-(2-phosphonatooxyethyl)thiazole(2-) <-> diphosphate(3-) + thiamine(1+) monophosphate(2-)  (intracellular)
   Genes: Clole_3147 or MetaCyc_GIWK_3272_MONOMER
   KEGG R03223

12. 1-Deoxy-D-xylulose-5-phosphate pyruvate-lyase (carboxylating), EC 2.2.1.7
   H(+) + pyruvate + D-glyceraldehyde 3-phosphate <-> CO(2) + 1-deoxy-D-xylulose 5-phosphate(2-)  (intracellular)
   Genes: Clole_1750 or MetaCyc_GIWK_1854_MONOMER
   KEGG R05636

13. 2-(2-carboxy-4-methylthiazol-5-yl)ethyl phosphate isomerase, EC 5.3.99.10
   2-(2-carboxy-4-methylthiazol-5-yl)ethyl phosphate <-> (R,Z)- 2-(2-carboxy-4-methylthiazol-5(2H)-ylidene)ethyl phosphate  (intracellular)
   Genes: MetaCyc_GIWK_3272_MONOMER
   KEGG R09977

Genes: Clole_1782, Clole_2136, Clole_2135, Clole_2254, Clole_2841, Clole_3284, Clole_1158, Clole_3148, MetaCyc_GIWK_3273_MONOMER, Clole_3146, MetaCyc_GIWK_3271_MONOMER, Clole_3147, MetaCyc_GIWK_3272_MONOMER, Clole_1750, MetaCyc_GIWK_1854_MONOMER